Pathway: Biosynthesis of nucleotide sugars - Glutamicibacter arilaitensis
KEGG pathway aai01250
Organism: Glutamicibacter arilaitensis (Prokaryotes > Bacteria > Actinomycetota > Glutamicibacter)
Derived from the reference map by orthology, which does not show that the pathway is active here.
Class: Pathway map

UDP-MurNAc biosynthesis, Fru-6P => UDP-MurNAc (module M00995, complete in this genome)
(1) D-Fructose 6-phosphate => D-Glucosamine 6-phosphate. L-Glutamine + D-Fructose 6-phosphate <=> L-Glutamate + D-Glucosamine 6-phosphate (R00768, EC 2.6.1.16). Catalysed by glutamine---fructose-6-phosphate transaminase (isomerizing): glmS (AARI_23090).
(2) D-Glucosamine 6-phosphate => alpha-D-Glucosamine 1-phosphate. alpha-D-Glucosamine 1-phosphate <=> D-Glucosamine 6-phosphate (R02060, EC 5.4.2.10). Catalysed by phosphoglucosamine mutase: glmM (AARI_23130).
(3) alpha-D-Glucosamine 1-phosphate => N-Acetyl-alpha-D-glucosamine 1-phosphate. Acetyl-CoA + alpha-D-Glucosamine 1-phosphate <=> CoA + N-Acetyl-alpha-D-glucosamine 1-phosphate (R05332, EC 2.3.1.157). Catalysed by bifunctional UDP-N-acetylglucosamine pyrophosphorylase / glucosamine-1-phosphate N-acetyltransferase: glmU (AARI_07960).
(4) N-Acetyl-alpha-D-glucosamine 1-phosphate => UDP-N-acetyl-alpha-D-glucosamine. UTP + N-Acetyl-alpha-D-glucosamine 1-phosphate <=> Diphosphate + UDP-N-acetyl-alpha-D-glucosamine (R00416, EC 2.7.7.23). Catalysed by bifunctional UDP-N-acetylglucosamine pyrophosphorylase / glucosamine-1-phosphate N-acetyltransferase: glmU.
(5) UDP-N-acetyl-alpha-D-glucosamine => UDP-N-acetyl-3-(1-carboxyvinyl)-D-glucosamine. Phosphoenolpyruvate + UDP-N-acetyl-alpha-D-glucosamine <=> UDP-N-acetyl-3-(1-carboxyvinyl)-D-glucosamine + Orthophosphate (R00660, EC 2.5.1.7). Catalysed by UDP-N-acetylglucosamine 1-carboxyvinyltransferase: murA (AARI_14370).
(6) UDP-N-acetyl-3-(1-carboxyvinyl)-D-glucosamine => UDP-N-acetylmuramate. UDP-N-acetylmuramate + NAD+ <=> UDP-N-acetyl-3-(1-carboxyvinyl)-D-glucosamine + NADH + H+ (R03191, EC 1.3.1.98). Catalysed by UDP-N-acetylmuramate dehydrogenase: murB (AARI_23900). Alternatively: UDP-N-acetylmuramate + NADP+ <=> UDP-N-acetyl-3-(1-carboxyvinyl)-D-glucosamine + NADPH + H+ (R03192, EC 1.3.1.98). Catalysed by UDP-N-acetylmuramate dehydrogenase: murB.

UDP-Glc biosynthesis, Glc => UDP-Glc (module M00549, complete in this genome)
(1) alpha-D-Glucose => alpha-D-Glucose 6-phosphate. Polyphosphate + alpha-D-Glucose <=> Polyphosphate + alpha-D-Glucose 6-phosphate (R02189, EC 2.7.1.63). Catalysed by polyphosphate glucokinase: ppgK (AARI_27030).
(2) alpha-D-Glucose 6-phosphate => D-Glucose 1-phosphate. D-Glucose 1-phosphate <=> alpha-D-Glucose 6-phosphate (R00959, EC 5.4.2.2). Catalysed by phosphoglucomutase: pgm (AARI_00640).
(3) D-Glucose 1-phosphate => UDP-glucose. UTP + D-Glucose 1-phosphate <=> Diphosphate + UDP-glucose (R00289, EC 2.7.7.9). Catalysed by UTP--glucose-1-phosphate uridylyltransferase: galU (AARI_14490).

GDP-Man biosynthesis, Fru-6P => GDP-Man (module M01000, complete in this genome)
(1) D-Fructose 6-phosphate <=> D-Mannose 6-phosphate. D-Mannose 6-phosphate <=> D-Fructose 6-phosphate (R00772, EC 5.3.1.8). Catalysed by mannose-6-phosphate isomerase: manA (AARI_07660).
(2) D-Mannose 6-phosphate <=> D-Mannose 1-phosphate (R01818, EC 5.4.2.8). Catalysed by phosphomannomutase: manB (AARI_05090), AARI_08240.
(3) D-Mannose 1-phosphate => GDP-mannose. GTP + D-Mannose 1-phosphate <=> Diphosphate + GDP-mannose (R00885, EC 2.7.7.13). Catalysed by mannose-1-phosphate guanylyltransferase: manC (AARI_07240).

UDP-Gal biosynthesis, Gal => UDP-Gal (module M00554, complete in this genome)
(1) alpha-D-Galactose => alpha-D-Galactose 1-phosphate. ATP + alpha-D-Galactose <=> ADP + alpha-D-Galactose 1-phosphate (R01092, EC 2.7.1.6). Catalysed by galactokinase: galK (AARI_33540).
(2) alpha-D-Galactose 1-phosphate => UDP-alpha-D-galactose. UDP-glucose + alpha-D-Galactose 1-phosphate <=> D-Glucose 1-phosphate + UDP-alpha-D-galactose (R00955, EC 2.7.7.12). Catalysed by UDPglucose--hexose-1-phosphate uridylyltransferase: galT (AARI_33550).

UDP-ManNAcA biosynthesis, UDP-GlcNAc => UDP-ManNAcA (module M01014, complete in this genome)
(1) UDP-N-acetyl-alpha-D-glucosamine <=> UDP-N-acetyl-D-mannosamine (R00420, EC 5.1.3.14). Catalysed by UDP-N-acetylglucosamine 2-epimerase (non-hydrolysing): wecB (AARI_14190).
(2) UDP-N-acetyl-D-mannosamine => UDP-N-acetyl-D-mannosaminouronate. UDP-N-acetyl-D-mannosamine + 2 NAD+ + H2O <=> UDP-N-acetyl-D-mannosaminouronate + 2 NADH + 2 H+ (R03317, EC 1.1.1.336). Catalysed by UDP-N-acetyl-D-mannosaminuronic acid dehydrogenase: wecC (AARI_14180).

Further reactions
  N-Acetyl-D-mannosamine 6-phosphate => N-Acetylneuraminate 9-phosphate. N-Acetylneuraminate 9-phosphate + Orthophosphate <=> N-Acetyl-D-mannosamine 6-phosphate + Phosphoenolpyruvate + H2O (R04435, EC 2.5.1.56). Catalysed by N-acetylneuraminate synthase: AARI_34160.
  N-Acetyl-D-mannosamine => N-Acetylneuraminate. N-Acetylneuraminate + Orthophosphate <=> N-Acetyl-D-mannosamine + Phosphoenolpyruvate + H2O (R01804, EC 2.5.1.56). Catalysed by N-acetylneuraminate synthase: AARI_34160.
  UDP-glucose => UDP-glucuronate. UDP-glucose + H2O + 2 NAD+ <=> UDP-glucuronate + 2 NADH + 2 H+ (R00286, EC 1.1.1.22). Catalysed by UDPglucose 6-dehydrogenase: AARI_23120.
  UDP-glucose <=> UDP-alpha-D-galactose (R00291, EC 5.1.3.2). Catalysed by UDP-glucose 4-epimerase: galE (AARI_14260), galE (AARI_33530).
  D-Glucose 1-phosphate => ADP-glucose. ATP + D-Glucose 1-phosphate <=> Diphosphate + ADP-glucose (R00948, EC 2.7.7.27). Catalysed by glucose-1-phosphate adenylyltransferase: glgC (AARI_18960).
  alpha-D-Glucose 6-phosphate <=> D-Fructose 6-phosphate (R13199, EC 5.3.1.9). Catalysed by glucose-6-phosphate isomerase: pgi (AARI_18890).
  D-Fructose => D-Fructose 6-phosphate. ATP + D-Fructose <=> ADP + D-Fructose 6-phosphate (R00760, EC 2.7.1.4). Catalysed by fructokinase: AARI_00500, AARI_22960, AARI_27380.

Modules complete in this genome
  UDP-Glc biosynthesis, Glc => UDP-Glc (M00549)
  UDP-Gal biosynthesis, Gal => UDP-Gal (M00554)
  UDP-GlcNAc biosynthesis, prokaryotes, Fru-6P => UDP-GlcNAc (M00909)
  UDP-MurNAc biosynthesis, Fru-6P => UDP-MurNAc (M00995)
  UDP-ManNAcA biosynthesis, UDP-GlcNAc => UDP-ManNAcA (M01014)
  GDP-Man biosynthesis, Fru-6P => GDP-Man (M01000)
